Gut microbiome atlas model msp_0621: Porphyrin and chlorophyll metabolism
Organism: Intestinibacter bartlettii (metagenomic species pangenome msp_0621)
43 reactions.
The model file names no subsystems; reactions are grouped by the subsystem or pathway that their identifiers have in BiGG, VMH, KEGG or MetaCyc, so a group may be only a fragment of its pathway.

1. 5-Aminolevulinate hydro-lyase(adding 5-aminolevulinate and, EC 4.2.1.24
   2 5-Aminolevulinate -> 2 H2O + H+ + Porphobilinogen  (cytosol)

2. Porphobilinogen ammonia-lyase (polymerizing), EC 2.5.1.61, 4.3.1.8
   H2O + 4 Porphobilinogen -> 4 NH3 + Hydroxymethylbilane  (cytosol)

3. Hydroxymethylbilane hydro-lyase(cyclizing), EC 4.2.1.75
   Hydroxymethylbilane <-> H2O + UroporphyrinogenIII  (cytosol)

4. S-Adenosyl-L-methionine:uroporphyrin-III C-methyltransferase, EC 2.1.1.107
   2 S-Adenosyl-L-methionine + UroporphyrinogenIII <-> 2 S-Adenosyl-homocysteine + 2 H+ + Precorrin 2  (cytosol)

5. S-Adenosyl-L-methionine:precorrin-4 C20-methyltransferase, EC 2.1.1.130
   S-Adenosyl-L-methionine + H+ + Precorrin 2 <-> S-Adenosyl-homocysteine + Precorrin 3A  (cytosol)

6. S-Adenosyl-L-methionine:precorrin-3B C17-methyltransferase, EC 2.1.1.131
   S-Adenosyl-L-methionine + Precorrin 3B <-> S-Adenosyl-homocysteine + 2 H+ + Precorrin 4  (cytosol)

7. S-adenosyl-L-methionine:precorrin-4 C11 methyltransferase, EC 2.1.1.133
   S-Adenosyl-L-methionine + Precorrin 4 <-> S-Adenosyl-homocysteine + H+ + Precorrin 5  (cytosol)

8. precorrin-3B C17-methyltransferase, EC 2.1.1.131
   S-Adenosyl-L-methionine + Cobalt-precorrin 3 <-> S-Adenosyl-homocysteine + H+ + Cobalt-precorrin 4  (cytosol)

9. cobalt-precorrin-4 methyltransferase, EC 2.1.1.133
   S-Adenosyl-L-methionine + Cobalt-precorrin 4 <-> S-Adenosyl-homocysteine + Cobalt-precorrin 5  (cytosol)

10. rxn07587, EC 2.1.1.195
   S-Adenosyl-homocysteine + H+ + Cobalt-precorrin 6 -> S-Adenosyl-L-methionine + Cobalt-precorrin 5B  (cytosol)

11. coproporphyrinogen-III:S-adenosyl-L-methionine, EC 1.3.99.22
   2 S-Adenosyl-L-methionine + CoproporphyrinogenIII <-> 2 CO2 + 2 L-Methionine + ProtoporphyrinogenIX + 2 5'-Deoxyadenosine  (cytosol)

12. S-adenosyl-L-methionine:cobalt-factor-II C20-methyltransferase, EC 2.1.1.151
   S-Adenosyl-L-methionine + Cobalt-precorrin 2 <-> S-Adenosyl-homocysteine + Cobalt-factor III  (cytosol)

13. rxn07588, EC 2.1.1.-, 2.1.1.132
   S-Adenosyl-homocysteine + H+ + Cobalt-precorrin 7 -> S-Adenosyl-L-methionine + Cobalt-precorrin 6B  (cytosol)

14. precorrin-6A reductase, EC 1.3.1.54
   NADPH + H+ + Cobalt-precorrin 6 <-> NADP + Cobalt-precorrin 6B  (cytosol)

15. rxn07589, EC 2.1.1.196
   CO2 + S-Adenosyl-homocysteine + Cobalt-precorrin 8 -> S-Adenosyl-L-methionine + Cobalt-precorrin 7  (cytosol)

16. rxn07586, EC 3.7.1.12
   H+ + Acetaldehyde + Cobalt-precorrin 5B -> H2O + Cobalt-precorrin 5  (cytosol)

17. Uroporphyrinogen-III carboxy-lyase, EC 4.1.1.37
   4 H+ + UroporphyrinogenIII <-> 4 CO2 + CoproporphyrinogenIII  (cytosol)

18. Coproporphyrinogen:oxygen oxidoreductase(decarboxylating), EC 1.3.3.3
   O2 + 2 H+ + CoproporphyrinogenIII -> 2 H2O + 2 CO2 + ProtoporphyrinogenIX  (cytosol)

19. (S)-4-Amino-5-oxopentanoate 4,5-aminomutase, EC 5.4.3.8
   5-Aminolevulinate <-> L-Glutamate1-semialdehyde  (cytosol)

20. L-glutamate-semialdehyde: NADP+, EC 1.2.1.70
   NADPH + H+ + L-Glutamyl-tRNA-Glu <-> NADP + L-Glutamate1-semialdehyde + tRNA-Glu  (cytosol)

21. L-Glutamate:tRNA(Glu) ligase (AMP-forming), EC 6.1.1.17, 6.1.1.24
   ATP + L-Glutamate + H+ + tRNA-Glu -> PPi + AMP + L-Glutamyl-tRNA-Glu  (cytosol)

22. S-Adenosyl-L-methionine:uroporphyrin-III C-methyltransferase, EC 4.99.1.4
   2 H+ + Siroheme -> Sirohydrochlorin + Fe2+  (cytosol)

23. S-Adenosyl-L-methionine:uroporphyrin-III C-methyltransferase, EC 1.3.1.76, 2.1.1.107
   NADH + H+ + Sirohydrochlorin -> NAD + Precorrin 2  (cytosol)

24. Nicotinate-nucleotide:dimethylbenzimidazole, EC 2.4.2.21
   Nicotinate ribonucleotide + Dimethylbenzimidazole <-> H+ + Niacin + alpha-Ribazole 5'-phosphate  (cytosol)

25. alpha-ribazole 5-phosphate phosphatase, EC 3.1.3.73
   H2O + alpha-Ribazole 5'-phosphate -> Phosphate + H+ + alpha-Ribazole  (cytosol)

26. Adenosylcobalamin 5'-phosphate synthase, EC 2.7.8.26
   alpha-Ribazole + Adenosylcobinamide-GDP <-> GMP + Calomide  (cytosol)

27. cob(I)alamin adenosyltransferase, EC 2.5.1.17
   ATP + Cbl <-> Calomide + Triphosphate  (cytosol)

28. ATP:cob(I)yrinic acid-a,c-diamide Cobeta-adenosyltransferase, EC 2.5.1.17
   Triphosphate + Adenosyl cobyrinate diamide -> ATP + Cob(I)yrinate diamide  (cytosol)

29. ATP:cobinamide Cobeta-adenosyltransferase, EC 2.5.1.17
   Triphosphate + Adenosyl cobinamide -> ATP + Cobinamide  (cytosol)

30. Uroporphyrinogen I carboxy-lyase, EC 4.1.1.37
   4 H+ + UroporphyrinogenI <-> 4 CO2 + CoproporphyrinogenI  (cytosol)

31. precorrin-6Y:NADP+ oxidoreductase, EC 1.3.1.54
   NADP + Precorrin 6B <-> NADPH + H+ + Precorrin 6A  (cytosol)

32. Precorrin 8X 11,12-methylmutase, EC 5.4.1.2
   H+ + Precorrin 8 <-> Hydrogenobyrinate  (cytosol)

33. rxn06887, EC 6.3.5.9
   2 H2O + 2 ATP + 2 L-Glutamine + Hydrogenobyrinate <-> 2 ADP + 2 Phosphate + 2 L-Glutamate + 2 H+ + Hydrogenobyrinate diamide  (cytosol)

34. adenosylcobyric acid synthase (glutamine-hydrolysing), EC 6.3.5.10
   4 H2O + 4 ATP + 4 L-Glutamine + Adenosyl cobyrinate diamide <-> 4 ADP + 4 Phosphate + 4 L-Glutamate + 4 H+ + Adenosylcobyric acid  (cytosol)

35. rxn06979, EC 6.3.1.-
   2 H2O + 2 ATP + 2 L-Glutamine + Cobyrinate <-> 2 ADP + 2 Phosphate + 2 L-Glutamate + 2 H+ + Cob(II)yrinate diamide  (cytosol)

36. adenosylcobyric acid:(R)-1-aminopropan-2-yl phosphate ligase, EC 6.3.1.10
   ATP + (R)-1-Aminopropan-2-yl phosphate + Adenosylcobyric acid <-> ADP + Phosphate + 2 H+ + Adenosyl cobinamide phosphate  (cytosol)

37. Adenosyl cobinamide kinase, EC 2.7.1.156
   ADP + H+ + Adenosyl cobinamide phosphate -> ATP + Adenosyl cobinamide  (cytosol)

38. adenosylcobyric acid:(R)-1-aminopropan-2-ol ligase (ADP-forming), EC 6.3.1.10
   ADP + Phosphate + H+ + Adenosyl cobinamide -> ATP + 1-Aminopropan-2-ol + Adenosylcobyric acid  (cytosol)

39. Adenosyl cobinamide phosphate guanyltransferase, EC 2.7.7.62
   GTP + H+ + Adenosyl cobinamide phosphate <-> PPi + Adenosylcobinamide-GDP  (cytosol)

40. rxn04413, EC 2.7.1.156
   GDP + H+ + Adenosyl cobinamide phosphate -> GTP + Adenosyl cobinamide  (cytosol)

41. sirohydrochlorin cobalt-lyase, EC 4.99.1.3
   Cobalt-precorrin 2 -> 2 H+ + Co2+ + Sirohydrochlorin  (cytosol)

42. precorrin-8X methylmutase, EC 5.4.1.2
   Cobalt-precorrin 8 <-> Cobyrinate  (cytosol)

43. L-threonine-O-3-phosphate carboxy-lyase, EC 4.1.1.81
   H+ + L-Threonine phosphate -> CO2 + (R)-1-Aminopropan-2-yl phosphate  (cytosol)